# Nitrogen cycle - Methylocaldum szegediense
KEGG pathway msze01310
Organism: Methylocaldum szegediense (Prokaryotes > Bacteria > other Gammaproteobacteria > Methylocaldum)
The steps and any description are KEGG's general ones. This genome's genes are matched to them by orthology.
Class: Pathway map

This map is essentially the same as map00910 Nitrogen metabolism, but an emphasis here is how chemical compounds are transformed as a biogeochemical cycle and how different microorganisms are involved in specific transformation processes represented by KEGG module M numbers. They include: nitrogen fixation of converting atmospheric nitrogen to ammonia by diazotrophs, such as Rhizobium and Klebsiella, nitrification or oxidation of ammonia to nitrite and nitrate by denitrifying bacteria, such as Nitrosospira, denitrification or reduction of nitrate ultimately to molecular nitrogen by denitrifying bacteria, such as Pseudomonas, dissimilatory nitrate reduction from nitrate to ammonia by many bacteria including Enterobacteria, and annamox or anaerobic ammonium oxidation for conversion of nitrite and ammonium ion directly to molecular nitrogen by certain Planctomycetota. In the nitrogen cycle, eukaryotes are involved only in the energy-consuming assimilatory nitrate reduction. More details of organism groups responsible for each transformation step can be viewed from Taxonomy mapping.

Assimilatory nitrate reduction, nitrate => ammonia (module M00531, complete in this genome):
Step 1: Nitrate => Nitrite. Nitrite + Acceptor + H2O <=> Nitrate + Reduced acceptor (R00798, EC 1.7.99.-). Catalysed by assimilatory nitrate reductase catalytic subunit: nasA (MSZNOR_0567).
Step 2: Nitrite => Ammonia. Ammonia + 3 NAD+ + 2 H2O <=> Nitrite + 3 NADH + 3 H+ (R00787, EC 1.7.1.4). Catalysed by nitrite reductase [NAD(P)H] small subunit: nasE (MSZNOR_0568); nitrite reductase [NAD(P)H] large subunit: nasD (MSZNOR_0569). Alternatively: Ammonia + 3 NADP+ + 2 H2O <=> Nitrite + 3 NADPH + 3 H+ (R00789, EC 1.7.1.4). Catalysed by nitrite reductase [NAD(P)H] small subunit: nasE; nitrite reductase [NAD(P)H] large subunit: nasD.

Nitrogen cycle (module M01069, partly present):
Step 1: Nitrogen => Ammonia. 16 ATP + Nitrogen + 8 Reduced ferredoxin + 8 H+ + 16 H2O <=> 16 Orthophosphate + 16 ADP + 8 Oxidized ferredoxin + 2 Ammonia + Hydrogen (R05185, EC 1.18.6.1). Catalysed by nitrogenase molybdenum-iron protein alpha chain: nifD (MSZNOR_4727); nitrogenase iron protein NifH: nifH (MSZNOR_2352), nifH (MSZNOR_4726); nitrogenase molybdenum-iron protein beta chain: nifK (MSZNOR_2353), nifK (MSZNOR_4728).
Step 2: Ammonia => Hydroxylamine. Ammonia + Oxygen + Ubiquinol <=> Hydroxylamine + H2O + Ubiquinone (R00148, EC 1.14.99.39). Catalysed by methane/ammonia monooxygenase subunit B: pmoB (MSZNOR_3295), pmoB (MSZNOR_4516); methane/ammonia monooxygenase subunit C: MSZNOR_2637, MSZNOR_2642, MSZNOR_2858, pmoC (MSZNOR_3293), pmoC (MSZNOR_4514).
Step 3: Hydroxylamine => Nitrite. Hydroxylamine + H2O + 4 Ferricytochrome c <=> Nitrite + 4 Ferrocytochrome c + 5 H+ (R10164, EC 1.7.2.6). Catalysed by hydroxylamine dehydrogenase: hao (MSZNOR_3397).
Step 4: Nitrite => Nitric oxide. Nitric oxide + H2O + Ferricytochrome c <=> Nitrite + Ferrocytochrome c + H+ (R00783, EC 1.7.2.1). Catalysed by nitrite reductase (NO-forming): nirK (MSZNOR_3039). Alternatively: Nitric oxide + H2O + Oxidized azurin <=> Nitrite + Reduced azurin + H+ (R00785, EC 1.7.2.1). Catalysed by nitrite reductase (NO-forming): nirK.
Step 5: Nitric oxide => Nitrous oxide. 2 Nitric oxide + 2 Ferrocytochrome c + 2 H+ <=> Nitrous oxide + 2 Ferricytochrome c + H2O (R00294, EC 1.7.2.5). Catalysed by nitric oxide reductase subunit C: norC (MSZNOR_2303); nitric oxide reductase subunit B: norB (MSZNOR_2304).
Step 6: Nitrous oxide => Nitrogen. Reaction R02804. No gene is listed for this step.
Step 7: From the product of step 4: Nitric oxide + Ammonia => Hydrazine. Reaction R09799. No gene is listed for this step.
Step 8: Hydrazine => Nitrogen. Reaction R07174. No gene is listed for this step.

Modules complete in this genome:
Assimilatory nitrate reduction, nitrate => ammonia (M00531)
Nitrogen fixation, nitrogen => ammonia (M00175)
